GCA_001729785.1 (dienerlab/2026_strain_course): pyruvate fermentation to (R)-acetoin II
Organism: an organism or community that the file does not name
9 reactions and 7 genes.

1. pyruvate:pyruvate acetaldehydetransferase (decarboxylating) (rxn00003_c0), EC 2.2.1.6
   H+ + 2 Pyruvate → CO2 + ALCTT  (cytosol)
   Genes: (CP017183_1_1095 or CP017183_1_1407 or CP017183_1_34 or CP017183_1_4167 or CP017183_1_692) and CP017183_1_693
   KEGG R00006; MetaNetX MNXR106335

2. 2-Acetolactate carboxy-lyase (rxn02113_c0), EC 4.1.1.5
   H+ + ALCTT → CO2 + ACTN  (cytosol)
   Genes: CP017183_1_1094

3. 2-Acetolactate pyruvate-lyase (carboxylating) (rxn02185_c0), EC 2.2.1.6
   ALCTT + TPP ⇌ Pyruvate + 2-Hydroxyethyl-ThPP  (cytosol)
   Genes: (CP017183_1_1095 or CP017183_1_1407 or CP017183_1_34 or CP017183_1_4167 or CP017183_1_692) and CP017183_1_693
   KEGG R03050; MetaNetX MNXR107912

4. pyruvate:thiamin diphosphate acetaldehydetransferase (decarboxylating) (rxn00011_c0), EC 2.2.1.6
   H+ + Pyruvate + TPP → CO2 + 2-Hydroxyethyl-ThPP  (cytosol)
   Genes: (CP017183_1_1095 or CP017183_1_1407 or CP017183_1_34 or CP017183_1_4167 or CP017183_1_692) and CP017183_1_693
   KEGG R00014; MetaNetX MNXR102428

5. (S)-2-Aceto-2-hydroxybutanoate pyruvate-lyase (carboxylating) (rxn03194_c0), EC 2.2.1.6
   2-Hydroxyethyl-ThPP + 2-Oxobutyrate ⇌ TPP + 2-Aceto-2-hydroxybutanoate  (cytosol)
   Genes: (CP017183_1_1095 or CP017183_1_1407 or CP017183_1_34 or CP017183_1_4167 or CP017183_1_692) and CP017183_1_693

6. (S)-2-Acetolactate pyruvate-lyase (carboxylating) (rxn15491_c0), EC 2.2.1.6
   TPP + (2S)-2-hydroxy-2-methyl-3-oxobutanoate ⇌ Pyruvate + 2-Hydroxyethyl-ThPP  (cytosol)
   Genes: (CP017183_1_1095 or CP017183_1_1407 or CP017183_1_34 or CP017183_1_4167 or CP017183_1_692) and CP017183_1_693

7. pyruvate:2-oxobutanoate acetaldehydetransferase (decarboxylating) (rxn08043_c0), EC 2.2.1.6
   H+ + Pyruvate + 2-Oxobutyrate → CO2 + 2-Aceto-2-hydroxybutanoate  (cytosol)
   Genes: (CP017183_1_1095 or CP017183_1_1407 or CP017183_1_34 or CP017183_1_4167 or CP017183_1_692) and CP017183_1_693

8. pyruvate:pyruvate acetaldehydetransferase (decarboxylating) (rxn15021_c0), EC 2.2.1.6
   H+ + 2 Pyruvate → CO2 + (2S)-2-hydroxy-2-methyl-3-oxobutanoate  (cytosol)
   Genes: (CP017183_1_1095 or CP017183_1_1407 or CP017183_1_34 or CP017183_1_4167 or CP017183_1_692) and CP017183_1_693

9. (S)-2-Hydroxy-2-methyl-3-oxobutanoate carboxy-lyase (rxn15383_c0), EC 4.1.1.5
   H+ + (2S)-2-hydroxy-2-methyl-3-oxobutanoate → CO2 + (-)-acetoin  (cytosol)
   Genes: CP017183_1_1094